A KEGG organism pathway
Organism: Qipengyuania xiapuensis (Prokaryotes > Bacteria > Alphaproteobacteria > Qipengyuania)
Derived from the reference map by orthology, which does not show that the pathway is active here.
Only part of this genome's gene assignments is listed here. (part 4 of 4)

[Further reactions]
* (S)-Methylmalonate semialdehyde <=> Propanoyl-CoA. (S)-Methylmalonate semialdehyde + CoA + NAD+ <=> Propanoyl-CoA + CO2 + NADH + H+ (R00935, EC 1.2.1.27). Catalysed by malonate-semialdehyde dehydrogenase (acetylating) / methylmalonate-semialdehyde dehydrogenase: K3162_10670.
* 2-Methylpropanoyl-CoA <=> [Dihydrolipoyllysine-residue (2-methylpropanoyl)transferase] S-(2-methylpropanoyl)dihydrolipoyllysine. 2-Methylpropanoyl-CoA + Enzyme N6-(dihydrolipoyl)lysine <=> CoA + [Dihydrolipoyllysine-residue (2-methylpropanoyl)transferase] S-(2-methylpropanoyl)dihydrolipoyllysine (R02662, EC 2.3.1.168). Catalysed by 2-oxoisovalerate dehydrogenase E2 component (dihydrolipoyl transacylase): K3162_12985.
* 2-Phenylacetamide <=> Phenylacetic acid. 2-Phenylacetamide + H2O <=> Phenylacetic acid + Ammonia (R02540, EC 3.5.1.4). Catalysed by amidase: K3162_05860.
* L-Phenylalanine <=> 2-Phenylacetamide. L-Phenylalanine + Oxygen <=> 2-Phenylacetamide + CO2 (R00698, EC 1.11.1.21). Catalysed by catalase-peroxidase: katG (K3162_09860).
* L-Phenylalanine <=> L-Tyrosine. Tetrahydrobiopterin + L-Phenylalanine + Oxygen <=> Dihydrobiopterin + L-Tyrosine + H2O (R01795, EC 1.14.16.1). Catalysed by phenylalanine-4-hydroxylase: phhA (K3162_06955).
* Mandelonitrile <=> Prunasin. Prunasin + H2O <=> Mandelonitrile + D-Glucose (R02558, EC 3.2.1.21). Catalysed by beta-glucosidase: K3162_05525.
* Prunasin <=> Amygdalin. Prunasin + D-Glucose <=> Amygdalin + H2O (R02985, EC 3.2.1.21). Catalysed by beta-glucosidase: K3162_05525.
* Quercetin <=> Isoquercitrin. Isoquercitrin + H2O <=> Quercetin + beta-D-Glucose (R13065, EC 3.2.1.21). Catalysed by beta-glucosidase: K3162_05525.
* 4-Coumaryl alcohol <=> p-Hydroxyphenyl lignin (R04007, EC 1.11.1.21). Catalysed by catalase-peroxidase: katG.
* Coniferyl alcohol <=> Guaiacyl lignin (R02596, EC 1.11.1.21). Catalysed by catalase-peroxidase: katG.
* Sinapyl alcohol <=> Syringyl lignin (R03919, EC 1.11.1.21). Catalysed by catalase-peroxidase: katG.
* Itaconate <=> Itaconyl-CoA. ATP + Itaconate + CoA <=> ADP + Orthophosphate + Itaconyl-CoA (R02404, EC 6.2.1.5). Catalysed by succinyl-CoA synthetase alpha subunit: sucD; succinyl-CoA synthetase beta subunit: sucC.
* D-Fructose 6-phosphate <=> D-Fructose 1,6-bisphosphate. Diphosphate + D-Fructose 6-phosphate <=> Orthophosphate + D-Fructose 1,6-bisphosphate (R00764, EC 2.7.1.90). Catalysed by diphosphate-dependent phosphofructokinase: K3162_11355.
* GTP <=> GMP. GTP + H2O <=> GMP + Diphosphate (R00426, EC 3.6.1.9). Catalysed by nucleoside triphosphate diphosphatase: mazG.
* GDP <=> GTP. GTP + Pyruvate <=> GDP + Phosphoenolpyruvate (R00430, EC 2.7.1.40). Catalysed by pyruvate kinase: pyk.
* Xanthosine 5'-phosphate <=> Xanthosine. Xanthosine 5'-phosphate + H2O <=> Xanthosine + Orthophosphate (R02719, EC 3.1.3.5). Catalysed by 5'/3'-nucleotidase: surE.
* dGTP <=> dGMP. dGTP + H2O <=> dGMP + Diphosphate (R01855, EC 3.6.1.-). Catalysed by XTP/dITP diphosphohydrolase: rdgB (K3162_01645).
* dGTP <=> Deoxyguanosine. dGTP + H2O <=> Deoxyguanosine + Triphosphate (R01856, EC 3.1.5.1). Catalysed by dGTPase: K3162_04580.
* Deoxyguanosine <=> dGMP. dGMP + H2O <=> Deoxyguanosine + Orthophosphate (R01968, EC 3.1.3.5). Catalysed by 5'/3'-nucleotidase: surE.
* Tetrahydrofolate <=> 10-Formyltetrahydrofolate. 10-Formyltetrahydrofolate + H2O <=> Formate + Tetrahydrofolate (R00944, EC 3.5.1.10). Catalysed by formyltetrahydrofolate deformylase: purU (K3162_06755).
* Tetrahydrofolate <=> 10-Formyltetrahydrofolate. L-Methionyl-tRNA + 10-Formyltetrahydrofolate <=> Tetrahydrofolate + N-Formylmethionyl-tRNA (R03940, EC 2.1.2.9). Catalysed by methionyl-tRNA formyltransferase: fmt (K3162_04865).
* Tetrahydrofolate <=> 5,10-Methenyltetrahydrofolate. 5'-Phosphoribosylglycinamide + 5,10-Methenyltetrahydrofolate + H2O <=> 5'-Phosphoribosyl-N-formylglycinamide + Tetrahydrofolate (R04326, EC 2.1.2.2). Catalysed by phosphoribosylglycinamide formyltransferase 1: purN.
* AMP <=> Adenine. AMP + H2O <=> Adenine + D-Ribose 5-phosphate (R00182, EC 3.2.2.4). Catalysed by AMP nucleosidase: K3162_00455.
* Adenosine <=> Adenine. Adenosine + Orthophosphate <=> Adenine + alpha-D-Ribose 1-phosphate (R01561, EC 2.4.2.1). Catalysed by purine-nucleoside/S-methyl-5'-thioadenosine phosphorylase / adenosine deaminase: pgeF.
* ATP <=> AMP. ATP + H2O <=> AMP + Diphosphate (R00087, EC 3.6.1.9). Catalysed by nucleoside triphosphate diphosphatase: mazG.
* dATP <=> dADP. dATP + Pyruvate <=> dADP + Phosphoenolpyruvate (R01138, EC 2.7.1.40). Catalysed by pyruvate kinase: pyk.
* dAMP <=> Deoxyadenosine. dAMP + H2O <=> Deoxyadenosine + Orthophosphate (R02088, EC 3.1.3.5). Catalysed by 5'/3'-nucleotidase: surE.
* Dimethylallyl diphosphate <=> tRNA containing 6-isopentenyladenosine. Dimethylallyl diphosphate + tRNA adenine <=> Diphosphate + tRNA containing 6-isopentenyladenosine (R01122, EC 2.5.1.75). Catalysed by tRNA dimethylallyltransferase: miaA (K3162_00090).
* 3-Methyl-2-oxobutanoic acid <=> L-Valine. L-Valine + H2O + NAD+ <=> 3-Methyl-2-oxobutanoic acid + Ammonia + NADH + H+ (R01434, EC 1.4.1.9). Catalysed by leucine dehydrogenase: K3162_03570.
* (S)-3-Methyl-2-oxopentanoic acid <=> L-Isoleucine. L-Isoleucine + NAD+ + H2O <=> (S)-3-Methyl-2-oxopentanoic acid + Ammonia + NADH + H+ (R02196, EC 1.4.1.9). Catalysed by leucine dehydrogenase: K3162_03570.
* (S)-2-Methylbutanoyl-CoA <=> [Dihydrolipoyllysine-residue (2-methylpropanoyl)transferase] S-(2-methylbutanoyl)dihydrolipoyllysine. (S)-2-Methylbutanoyl-CoA + Enzyme N6-(dihydrolipoyl)lysine <=> CoA + [Dihydrolipoyllysine-residue (2-methylpropanoyl)transferase] S-(2-methylbutanoyl)dihydrolipoyllysine (R03174, EC 2.3.1.168). Catalysed by 2-oxoisovalerate dehydrogenase E2 component (dihydrolipoyl transacylase): K3162_12985.
* beta-D-Glucose <=> beta-D-Glucose 6-phosphate. ATP + beta-D-Glucose <=> ADP + beta-D-Glucose 6-phosphate (R01600, EC 2.7.1.2). Catalysed by glucokinase: glk.
* CTP <=> CMP. CTP + H2O <=> CMP + Diphosphate (R00515, EC 3.6.1.9). Catalysed by nucleoside triphosphate diphosphatase: mazG.
* CMP <=> Cytidine. CMP + H2O <=> Cytidine + Orthophosphate (R00511, EC 3.1.3.5). Catalysed by 5'/3'-nucleotidase: surE.
* Cytidine <=> Uridine. Cytidine + H2O <=> Uridine + Ammonia (R01878, EC 3.5.4.5). Catalysed by cytidine deaminase: K3162_06585.
* CDP <=> CMP. ATP + CMP <=> ADP + CDP (R00512, EC 2.7.4.25). Catalysed by CMP/dCMP kinase: cmk (K3162_00305).
* dCTP <=> dUTP. dCTP + H2O <=> dUTP + Ammonia (R02325, EC 3.5.4.13). Catalysed by dCTP deaminase: dcd (K3162_07235).
* dUDP <=> dUMP. ATP + dUMP <=> ADP + dUDP (R02098, EC 2.7.4.9). Catalysed by dTMP kinase: tmk.
* Chitobiose <=> N-Acetyl-D-glucosamine. Chitobiose + H2O <=> 2 N-Acetyl-D-glucosamine (R00022, EC 3.2.1.52). Catalysed by beta-N-acetylhexosaminidase: nagZ (K3162_11450).
* Uroporphyrinogen I <=> Coproporphyrinogen I. Uroporphyrinogen I <=> Coproporphyrinogen I + 4 CO2 (R04972, EC 4.1.1.37). Catalysed by uroporphyrinogen decarboxylase: hemE.
* UMP <=> UTP. UTP + H2O <=> UMP + Diphosphate (R00662, EC 3.6.1.9). Catalysed by nucleoside triphosphate diphosphatase: mazG.
* UMP <=> Uridine. UMP + H2O <=> Uridine + Orthophosphate (R00963, EC 3.1.3.5). Catalysed by 5'/3'-nucleotidase: surE.
* Links Ubiquinol and Ubiquinone. 2 Ubiquinol + Oxygen + 4 H+ <=> 2 Ubiquinone + 2 H2O + 4 H+ (R11325, EC 7.1.1.7). Catalysed by cytochrome bd ubiquinol oxidase subunit II: cydB (K3162_10425).
* meso-2,6-Diaminoheptanedioate <=> UDP-N-acetylmuramoyl-L-alanyl-gamma-D-glutamyl-meso-2,6-diaminopimelate. ATP + UDP-N-acetylmuramoyl-L-alanyl-D-glutamate + meso-2,6-Diaminoheptanedioate <=> ADP + Orthophosphate + UDP-N-acetylmuramoyl-L-alanyl-gamma-D-glutamyl-meso-2,6-diaminopimelate (R02788, EC 6.3.2.13). Catalysed by UDP-N-acetylmuramoyl-L-alanyl-D-glutamate--2,6-diaminopimelate ligase: K3162_11645.
* UDP-N-acetylmuramoyl-L-alanyl-D-glutamyl-6-carboxy-L-lysyl-D-alanyl-D-alanine <=> Undecaprenyl-diphospho-N-acetylmuramoyl-L-alanyl-D-glutamyl-meso-2,6-diaminopimeloyl-D-alanyl-D-alanine. UDP-N-acetylmuramoyl-L-alanyl-D-glutamyl-6-carboxy-L-lysyl-D-alanyl-D-alanine + di-trans,poly-cis-Undecaprenyl phosphate <=> UMP + Undecaprenyl-diphospho-N-acetylmuramoyl-L-alanyl-D-glutamyl-meso-2,6-diaminopimeloyl-D-alanyl-D-alanine (R05630, EC 2.7.8.13). Catalysed by phospho-N-acetylmuramoyl-pentapeptide-transferase: mraY (K3162_11655).
* Undecaprenyl-diphospho-N-acetylmuramoyl-L-alanyl-D-glutamyl-meso-2,6-diaminopimeloyl-D-alanyl-D-alanine <=> Undecaprenyl-diphospho-N-acetylmuramoyl-(N-acetylglucosamine)-L-alanyl-D-glutamyl-meso-2,6-diaminopimeloyl-D-alanyl-D-alanine. Undecaprenyl-diphospho-N-acetylmuramoyl-L-alanyl-D-glutamyl-meso-2,6-diaminopimeloyl-D-alanyl-D-alanine + UDP-N-acetyl-alpha-D-glucosamine <=> Undecaprenyl-diphospho-N-acetylmuramoyl-(N-acetylglucosamine)-L-alanyl-D-glutamyl-meso-2,6-diaminopimeloyl-D-alanyl-D-alanine + UDP (R05032, EC 2.4.1.227). Catalysed by UDP-N-acetylglucosamine--N-acetylmuramyl-(pentapeptide) pyrophosphoryl-undecaprenol N-acetylglucosamine transferase: murG (K3162_11670).
* UDP-glucose <=> D-Glucose 1-phosphate. UDP-glucose + H2O <=> UMP + D-Glucose 1-phosphate (R00287, EC 3.6.1.9). Catalysed by nucleoside triphosphate diphosphatase: mazG.
* alpha,alpha'-Trehalose 6-phosphate <=> alpha,alpha-Trehalose. alpha,alpha'-Trehalose 6-phosphate + H2O <=> alpha,alpha-Trehalose + Orthophosphate (R02778, EC 3.1.3.12). Catalysed by trehalose 6-phosphate phosphatase: otsB (K3162_12590).
* Cellobiose <=> D-Glucose. Cellobiose + H2O <=> 2 D-Glucose (R00306, EC 3.2.1.21). Catalysed by beta-glucosidase: K3162_05525.
* Cellodextrin <=> Cellobiose. Cellodextrin + (n-2) H2O <=> (n-2) D-Glucose + Cellobiose (R02887, EC 3.2.1.21). Catalysed by beta-glucosidase: K3162_05525.
* beta-D-Glucoside <=> D-Glucose. beta-D-Glucoside + H2O <=> D-Glucose + ROH (R03527, EC 3.2.1.21). Catalysed by beta-glucosidase: K3162_05525.
* (Indol-3-yl)acetamide <=> Indole-3-acetate. (Indol-3-yl)acetamide + H2O <=> Indole-3-acetate + Ammonia (R03096, EC 3.5.1.4). Catalysed by amidase: K3162_05860.
* L-Formylkynurenine <=> Formylanthranilate. L-Formylkynurenine + H2O <=> Formylanthranilate + L-Alanine (R03936, EC 3.7.1.3). Catalysed by kynureninase: kynU.
* Formylanthranilate <=> Anthranilate. Formylanthranilate + H2O <=> Formate + Anthranilate (R00988, EC 3.5.1.9). Catalysed by arylformamidase: kynB.
* Anthranilate <=> L-Kynurenine. L-Kynurenine + H2O <=> Anthranilate + L-Alanine (R00987, EC 3.7.1.3). Catalysed by kynureninase: kynU.
* 3-Hydroxyanthranilate <=> Cinnavalininate. 2 3-Hydroxyanthranilate + 4 Oxygen <=> Cinnavalininate + 2 Superoxide + 2 Hydrogen peroxide + 2 H+ (R02670, EC 1.11.1.21). Catalysed by catalase-peroxidase: katG.
* Nicotinate D-ribonucleotide <=> Deamino-NAD+. Deamino-NAD+ + H2O <=> AMP + Nicotinate D-ribonucleotide (R03004, EC 3.6.1.22, 3.6.1.9). Catalysed by NAD+ diphosphatase: nudC (K3162_12450); nucleoside triphosphate diphosphatase: mazG.
* Nicotinate D-ribonucleotide <=> Nicotinate D-ribonucleoside. Nicotinate D-ribonucleotide + H2O <=> Nicotinate D-ribonucleoside + Orthophosphate (R03346, EC 3.1.3.5). Catalysed by 5'/3'-nucleotidase: surE.
* dGDP <=> dGTP. dGTP + Pyruvate <=> dGDP + Phosphoenolpyruvate (R01858, EC 2.7.1.40). Catalysed by pyruvate kinase: pyk.
* dGDP <=> dGMP. ATP + dGMP <=> ADP + dGDP (R02090, EC 2.7.4.8). Catalysed by guanylate kinase: gmk.
* dCDP <=> dCMP. ATP + dCMP <=> ADP + dCDP (R01665, EC 2.7.4.25). Catalysed by CMP/dCMP kinase: cmk.
* 4-Methyl-2-oxopentanoate <=> L-Leucine. L-Leucine + H2O + NAD+ <=> 4-Methyl-2-oxopentanoate + Ammonia + NADH + H+ (R01088, EC 1.4.1.9). Catalysed by leucine dehydrogenase: K3162_03570.
* L-Alanine <=> Pyruvate. L-Alanine + NAD+ + H2O <=> Pyruvate + Ammonia + NADH + H+ (R00396, EC 1.4.1.1). Catalysed by alanine dehydrogenase: ald (K3162_07110).
* L-Alanine <=> D-Alanine (R00401, EC 5.1.1.1). Catalysed by alanine racemase: alr (K3162_01565).
* 4-Guanidinobutanamide <=> 4-Guanidinobutanoate. 4-Guanidinobutanamide + H2O <=> 4-Guanidinobutanoate + Ammonia (R03180, EC 3.5.1.4). Catalysed by amidase: K3162_05860.
* Indole <=> L-Tryptophan. L-Serine + Indole <=> L-Tryptophan + H2O (R00674, EC 4.2.1.20). Catalysed by tryptophan synthase alpha chain: trpA.
* dTTP <=> dTMP. dTTP + H2O <=> dTMP + Diphosphate (R11323, EC 3.6.1.9). Catalysed by nucleoside triphosphate diphosphatase: mazG.
* Thymidine <=> dTMP. dTMP + H2O <=> Thymidine + Orthophosphate (R01569, EC 3.1.3.5). Catalysed by 5'/3'-nucleotidase: surE.
* Biotin <=> Biotinyl-5'-AMP. ATP + Biotin <=> Diphosphate + Biotinyl-5'-AMP (R01074, EC 6.3.4.15). Catalysed by BirA family transcriptional regulator, biotin operon repressor / biotin---[acetyl-CoA-carboxylase] ligase: K3162_01130.
* Biotinyl-5'-AMP <=> Holo-[carboxylase]. Biotinyl-5'-AMP + Apo-[carboxylase] <=> AMP + Holo-[carboxylase] (R05145, EC 6.3.4.15). Catalysed by BirA family transcriptional regulator, biotin operon repressor / biotin---[acetyl-CoA-carboxylase] ligase: K3162_01130.
* Tetrahydrobiopterin <=> 4a-Hydroxytetrahydrobiopterin. L-Phenylalanine + Tetrahydrobiopterin + Oxygen <=> L-Tyrosine + 4a-Hydroxytetrahydrobiopterin (R07211, EC 1.14.16.1). Catalysed by phenylalanine-4-hydroxylase: phhA.
* Naringenin <=> Naringenin 7-O-beta-D-glucoside. Naringenin 7-O-beta-D-glucoside + H2O <=> Naringenin + beta-D-Glucose (R13081, EC 3.2.1.21). Catalysed by beta-glucosidase: K3162_05525.
* (S)-4-Hydroxymandelonitrile <=> Dhurrin. Dhurrin + H2O <=> (S)-4-Hydroxymandelonitrile + beta-D-Glucose (R10035, EC 3.2.1.21). Catalysed by beta-glucosidase: K3162_05525.
* S-(Hydroxymethyl)glutathione <=> S-Formylglutathione. S-(Hydroxymethyl)glutathione + NAD+ <=> S-Formylglutathione + NADH + H+ (R06983, EC 1.1.1.284). Catalysed by S-(hydroxymethyl)glutathione dehydrogenase / alcohol dehydrogenase: K3162_06880.
* S-Formylglutathione <=> Formate. S-Formylglutathione + H2O <=> Formate + Glutathione (R00527, EC 3.1.2.12). Catalysed by S-formylglutathione hydrolase: fghA (K3162_06900).
* Propanoate <=> Propanoyl-CoA. ATP + Propanoate + CoA <=> AMP + Diphosphate + Propanoyl-CoA (R00925, EC 6.2.1.1). Catalysed by acetyl-CoA synthetase: acs.
* Agmatine <=> N-Carbamoylputrescine. Agmatine + H2O <=> N-Carbamoylputrescine + Ammonia (R01416, EC 3.5.3.12). Catalysed by agmatine deiminase: K3162_07750.
* N-Carbamoylputrescine <=> Putrescine. N-Carbamoylputrescine + H2O <=> Putrescine + CO2 + Ammonia (R01152, EC 3.5.1.53). Catalysed by N-carbamoylputrescine amidase: aguB (K3162_06305).
* 5-Hydroxy-N-formylkynurenine <=> 5-Hydroxykynurenine. 5-Hydroxy-N-formylkynurenine + H2O <=> 5-Hydroxykynurenine + Formate (R04911, EC 3.5.1.9). Catalysed by arylformamidase: kynB.
* 3,4-Dihydroxymandelaldehyde <=> 3,4-Dihydroxyphenylethyleneglycol. 3,4-Dihydroxyphenylethyleneglycol + NAD+ <=> 3,4-Dihydroxymandelaldehyde + NADH + H+ (R04880, EC 1.1.1.1). Catalysed by S-(hydroxymethyl)glutathione dehydrogenase / alcohol dehydrogenase: K3162_06880.
* L-Glutamate 5-semialdehyde <=> L-Glutamate. L-Glutamate 5-semialdehyde + NAD+ + H2O <=> L-Glutamate + NADH + H+ (R00245, EC 1.2.1.88). Catalysed by RHH-type transcriptional regulator, proline utilization regulon repressor / proline dehydrogenase / delta 1-pyrroline-5-carboxylate dehydrogenase: putA.
* sn-Glycerol 3-phosphate <=> 1-Acyl-sn-glycerol 3-phosphate. Acyl phosphate + sn-Glycerol 3-phosphate <=> 1-Acyl-sn-glycerol 3-phosphate + Orthophosphate (R12241, EC 2.3.1.275). Catalysed by acyl phosphate:glycerol-3-phosphate acyltransferase: plsY (K3162_12705).
* CDP-diacylglycerol <=> Phosphatidylglycerophosphate. CDP-diacylglycerol + sn-Glycerol 3-phosphate <=> CMP + Phosphatidylglycerophosphate (R01801, EC 2.7.8.5). Catalysed by CDP-diacylglycerol---glycerol-3-phosphate 3-phosphatidyltransferase: pgsA (K3162_03475).
* D-Glucose 6-phosphate <=> D-Glucose. ATP + D-Glucose <=> ADP + D-Glucose 6-phosphate (R00299, EC 2.7.1.2). Catalysed by glucokinase: glk.
* D-Glucose 6-phosphate <=> D-Fructose 6-phosphate (R00771, EC 5.3.1.9). Catalysed by glucose-6-phosphate isomerase: pgi.
* Glutathione <=> Cys-Gly. Glutathione + H2O <=> Cys-Gly + L-Glutamate (R00494, EC 3.4.19.13). Catalysed by gamma-glutamyltranspeptidase / glutathione hydrolase: ggt (K3162_08215), ggt (K3162_11975).
* Cys-Gly <=> Glycine + L-Cysteine. Cys-Gly + H2O <=> L-Cysteine + Glycine (R00899, EC 3.4.11.2). Catalysed by aminopeptidase N: pepN (K3162_08875).
* Glutathione <=> (5-L-Glutamyl)-L-amino acid. Glutathione + L-Amino acid <=> Cys-Gly + (5-L-Glutamyl)-L-amino acid (R01262, EC 2.3.2.2). Catalysed by gamma-glutamyltranspeptidase / glutathione hydrolase: ggt.
* R-S-Glutathione <=> R-S-Cysteinylglycine. R-S-Glutathione + H2O <=> R-S-Cysteinylglycine + L-Glutamate (R03916, EC 2.3.2.2). Catalysed by gamma-glutamyltranspeptidase / glutathione hydrolase: ggt.
* R-S-Cysteinylglycine <=> S-Substituted L-cysteine. R-S-Cysteinylglycine + H2O <=> S-Substituted L-cysteine + Glycine (R04951, EC 3.4.11.2). Catalysed by aminopeptidase N: pepN.
* Glutathione disulfide <=> Glutathione. 2 Glutathione + NADP+ <=> Glutathione disulfide + NADPH + H+ (R00115, EC 1.8.1.7). Catalysed by glutathione reductase (NADPH): gorA (K3162_12780).
* Peptide <=> L-Proline. Peptide + H2O <=> L-Proline + Peptide (R00135, EC 3.4.11.5). Catalysed by proline iminopeptidase: pip (K3162_01215).
* 4-Hydroxy-2-oxoglutarate <=> Glyoxylate. 4-Hydroxy-2-oxoglutarate <=> Pyruvate + Glyoxylate (R00470, EC 4.1.3.42). Catalysed by 2-dehydro-3-deoxyphosphogluconate aldolase / (4S)-4-hydroxy-2-oxoglutarate aldolase: eda.
* L-Asparagine <=> L-Aspartate. L-Asparagine + H2O <=> L-Aspartate + Ammonia (R00485, EC 3.5.1.1). Catalysed by L-asparaginase: K3162_04880.
* L-Asparagine <=> L-Aspartate. ATP + L-Aspartate + L-Glutamine + H2O <=> AMP + Diphosphate + L-Asparagine + L-Glutamate (R00578, EC 6.3.5.4). Catalysed by asparagine synthase (glutamine-hydrolysing): K3162_07970.
* ITP <=> IMP. ITP + H2O <=> IMP + Diphosphate (R00720, EC 3.6.1.66). Catalysed by XTP/dITP diphosphohydrolase: rdgB; nucleoside triphosphate diphosphatase: mazG.
* ITP <=> IDP. ATP + IDP <=> ADP + ITP (R00722, EC 2.7.4.6). Catalysed by nucleoside-diphosphate kinase: ndk.
* Ethanol <=> Acetaldehyde. Ethanol + NAD+ <=> Acetaldehyde + NADH + H+ (R00754, EC 1.1.1.1). Catalysed by S-(hydroxymethyl)glutathione dehydrogenase / alcohol dehydrogenase: K3162_06880.
* Acyl-[acyl-carrier protein] <=> trans-2,3-Dehydroacyl-[acyl-carrier protein]. Acyl-[acyl-carrier protein] + NADP+ <=> trans-2,3-Dehydroacyl-[acyl-carrier protein] + NADPH + H+ (R01404, EC 1.3.1.10). Catalysed by enoyl-[acyl-carrier protein] reductase I: fabI.
* Deoxycytidine <=> dCMP. dCMP + H2O <=> Deoxycytidine + Orthophosphate (R01664, EC 3.1.3.5). Catalysed by 5'/3'-nucleotidase: surE.
* (R)-S-Lactoylglutathione <=> (R)-Lactate. (R)-S-Lactoylglutathione + H2O <=> Glutathione + (R)-Lactate (R01736, EC 3.1.2.6). Catalysed by hydroxyacylglutathione hydrolase: gloB (K3162_00290).
* O-Acetyl-L-homoserine <=> L-Homoserine. Acetyl-CoA + L-Homoserine <=> CoA + O-Acetyl-L-homoserine (R01776, EC 2.3.1.31). Catalysed by homoserine O-acetyltransferase/O-succinyltransferase: K3162_07560.
* Nicotinamide-beta-riboside <=> Nicotinamide D-ribonucleotide. Nicotinamide D-ribonucleotide + H2O <=> Nicotinamide-beta-riboside + Orthophosphate (R02323, EC 3.1.3.5). Catalysed by 5'/3'-nucleotidase: surE.
* Nicotinamide D-ribonucleotide <=> NAD+. NAD+ + H2O <=> AMP + Nicotinamide D-ribonucleotide (R00103, EC 3.6.1.22, 3.6.1.9). Catalysed by NAD+ diphosphatase: nudC; nucleoside triphosphate diphosphatase: mazG.
* Deoxycytidine <=> Deoxyuridine. Deoxycytidine + H2O <=> Deoxyuridine + Ammonia (R02485, EC 3.5.4.5). Catalysed by cytidine deaminase: K3162_06585.
* Deoxyuridine <=> dUMP. dUMP + H2O <=> Deoxyuridine + Orthophosphate (R02102, EC 3.1.3.5). Catalysed by 5'/3'-nucleotidase: surE.
* beta-D-Fructose 6-phosphate <=> alpha-D-Glucose 6-phosphate. alpha-D-Glucose 6-phosphate <=> beta-D-Fructose 6-phosphate (R02740, EC 5.3.1.9). Catalysed by glucose-6-phosphate isomerase: pgi.
* 3-Oxoacyl-[acyl-carrier protein] <=> (3R)-3-Hydroxyacyl-[acyl-carrier protein]. (3R)-3-Hydroxyacyl-[acyl-carrier protein] + NADP+ <=> 3-Oxoacyl-[acyl-carrier protein] + NADPH + H+ (R02767, EC 1.1.1.100). Catalysed by 3-oxoacyl-[acyl-carrier protein] reductase: K3162_00435, fabG, K3162_00650.
* (3R)-3-Hydroxyacyl-[acyl-carrier protein] <=> trans-2,3-Dehydroacyl-[acyl-carrier protein]. (3R)-3-Hydroxyacyl-[acyl-carrier protein] <=> trans-2,3-Dehydroacyl-[acyl-carrier protein] + H2O (R10208, EC 4.2.1.59). Catalysed by 3-hydroxyacyl-[acyl-carrier-protein] dehydratase: fabZ.
* UDP-N-acetylmuramoyl-L-alanine <=> UDP-N-acetylmuramoyl-L-alanyl-D-glutamate. ATP + UDP-N-acetylmuramoyl-L-alanine + D-Glutamate <=> ADP + Orthophosphate + UDP-N-acetylmuramoyl-L-alanyl-D-glutamate (R02783, EC 6.3.2.9). Catalysed by UDP-N-acetylmuramoylalanine--D-glutamate ligase: murD (K3162_11660).
* UDPMurNAc(oyl-L-Ala-D-gamma-Glu-L-Lys-D-Ala-D-Ala) <=> MurAc(oyl-L-Ala-D-gamma-Glu-L-Lys-D-Ala-D-Ala)-diphospho-undecaprenol. UDPMurNAc(oyl-L-Ala-D-gamma-Glu-L-Lys-D-Ala-D-Ala) + di-trans,poly-cis-Undecaprenyl phosphate <=> UMP + MurAc(oyl-L-Ala-D-gamma-Glu-L-Lys-D-Ala-D-Ala)-diphospho-undecaprenol (R05629, EC 2.7.8.13). Catalysed by phospho-N-acetylmuramoyl-pentapeptide-transferase: mraY.
* MurAc(oyl-L-Ala-D-gamma-Glu-L-Lys-D-Ala-D-Ala)-diphospho-undecaprenol <=> Undecaprenyl-diphospho-N-acetylmuramoyl-(N-acetylglucosamine)-L-alanyl-gamma-D-glutamyl-L-lysyl-D-alanyl-D-alanine. MurAc(oyl-L-Ala-D-gamma-Glu-L-Lys-D-Ala-D-Ala)-diphospho-undecaprenol + UDP-N-acetyl-alpha-D-glucosamine <=> Undecaprenyl-diphospho-N-acetylmuramoyl-(N-acetylglucosamine)-L-alanyl-gamma-D-glutamyl-L-lysyl-D-alanyl-D-alanine + UDP (R05662, EC 2.4.1.227). Catalysed by UDP-N-acetylglucosamine--N-acetylmuramyl-(pentapeptide) pyrophosphoryl-undecaprenol N-acetylglucosamine transferase: murG.
* XTP <=> Xanthosine 5'-phosphate. XTP + H2O <=> Xanthosine 5'-phosphate + Diphosphate (R02720, EC 3.6.1.66). Catalysed by XTP/dITP diphosphohydrolase: rdgB.
* 3'-AMP <=> Adenosine. 3'-AMP + H2O <=> Adenosine + Orthophosphate (R01562, EC 3.1.3.6). Catalysed by 5'/3'-nucleotidase: surE.
* 3'-UMP <=> Uridine. 3'-UMP + H2O <=> Uridine + Orthophosphate (R01877, EC 3.1.3.6). Catalysed by 5'/3'-nucleotidase: surE.
* Carbamate <=> Carbamoyl phosphate. ATP + Carbamate <=> ADP + Carbamoyl phosphate (R01395, EC 6.3.5.5). Catalysed by carbamoyl-phosphate synthase large subunit: carB; carbamoyl-phosphate synthase small subunit: carA.
* D-Allose 6-phosphate <=> D-Allulose 6-phosphate (R09030, EC 5.3.1.6). Catalysed by ribose 5-phosphate isomerase B: rpiB.
* L-Selenocysteine <=> L-Alanine + Hydrogen selenide. L-Selenocysteine + Reduced acceptor <=> Hydrogen selenide + L-Alanine + Acceptor (R03599, EC 4.4.1.16). Catalysed by cysteine desulfurase / selenocysteine lyase: K3162_08155.
* Glutaminyl-tRNA <=> L-Glutamyl-tRNA(Gln). Glutaminyl-tRNA + L-Glutamate + Orthophosphate + ADP <=> L-Glutamyl-tRNA(Gln) + L-Glutamine + ATP + H2O (R03905, EC 6.3.5.7). Catalysed by aspartyl-tRNA(Asn)/glutamyl-tRNA(Gln) amidotransferase subunit A: gatA (K3162_05625); aspartyl-tRNA(Asn)/glutamyl-tRNA(Gln) amidotransferase subunit B: gatB (K3162_05615); aspartyl-tRNA(Asn)/glutamyl-tRNA(Gln) amidotransferase subunit C: gatC (K3162_05630).
* 3'-CMP <=> Cytidine. 3'-CMP + H2O <=> Cytidine + Orthophosphate (R02370, EC 3.1.3.6). Catalysed by 5'/3'-nucleotidase: surE.
* 3-Hydroxyisovaleryl-CoA <=> 3-Methylcrotonyl-CoA. 3-Hydroxyisovaleryl-CoA <=> 3-Methylcrotonyl-CoA + H2O (R04137, EC 4.2.1.17). Catalysed by enoyl-CoA hydratase: K3162_10635.
* (2S,3S)-3-Hydroxy-2-methylbutanoyl-CoA <=> 2-Methylbut-2-enoyl-CoA. (2S,3S)-3-Hydroxy-2-methylbutanoyl-CoA <=> 2-Methylbut-2-enoyl-CoA + H2O (R04204, EC 4.2.1.17). Catalysed by enoyl-CoA hydratase: K3162_10635.
* L-Selenocystathionine <=> Selenohomocysteine. L-Selenocystathionine + H2O <=> Selenohomocysteine + Ammonia + Pyruvate (R04941, EC 4.4.1.13). Catalysed by cysteine-S-conjugate beta-lyase: metC.
* Selenohomocysteine <=> L-Selenomethionine. Selenohomocysteine + 5-Methyltetrahydropteroyltri-L-glutamate <=> L-Selenomethionine + Tetrahydropteroyltri-L-glutamate (R09365, EC 2.1.1.13). Catalysed by 5-methyltetrahydrofolate--homocysteine methyltransferase: metH.
* L-Selenomethionine <=> Selenomethionyl-tRNA(Met). ATP + L-Selenomethionine + tRNA(Met) <=> AMP + Diphosphate + Selenomethionyl-tRNA(Met) (R04773, EC 6.1.1.10). Catalysed by methionyl-tRNA synthetase: metG (K3162_01465).
* Guanosine 3'-phosphate <=> Guanosine. Guanosine 3'-phosphate + H2O <=> Guanosine + Orthophosphate (R02148, EC 3.1.3.6). Catalysed by 5'/3'-nucleotidase: surE.
* trans-3-Chloroallyl aldehyde <=> trans-3-Chloro-2-propene-1-ol. trans-3-Chloro-2-propene-1-ol + NAD+ <=> trans-3-Chloroallyl aldehyde + NADH + H+ (R05233, EC 1.1.1.1). Catalysed by S-(hydroxymethyl)glutathione dehydrogenase / alcohol dehydrogenase: K3162_06880.
* trans-3-Chloro-2-propene-1-ol <=> trans-1,3-Dichloropropene. trans-1,3-Dichloropropene + H2O <=> trans-3-Chloro-2-propene-1-ol + Hydrochloric acid (R05367, EC 3.8.1.5). Catalysed by haloalkane dehalogenase: K3162_01280.
* cis-3-Chloroallyl aldehyde <=> cis-3-Chloro-2-propene-1-ol. cis-3-Chloro-2-propene-1-ol + NAD+ <=> cis-3-Chloroallyl aldehyde + NADH + H+ (R05234, EC 1.1.1.1). Catalysed by S-(hydroxymethyl)glutathione dehydrogenase / alcohol dehydrogenase: K3162_06880.
* cis-3-Chloro-2-propene-1-ol <=> cis-1,3-Dichloropropene. cis-1,3-Dichloropropene + H2O <=> cis-3-Chloro-2-propene-1-ol + Hydrochloric acid (R05368, EC 3.8.1.5). Catalysed by haloalkane dehalogenase: K3162_01280.
* 2-Chloroethanol <=> 1,2-Dichloroethane. 1,2-Dichloroethane + H2O <=> 2-Chloroethanol + Hydrochloric acid (R05284, EC 3.8.1.5). Catalysed by haloalkane dehalogenase: K3162_01280.
* Adipyl-CoA <=> 5-Carboxy-2-pentenoyl-CoA. Adipyl-CoA + FAD <=> 5-Carboxy-2-pentenoyl-CoA + FADH2 (R06943, EC 1.3.99.-). Catalysed by acyl-CoA dehydrogenase: K3162_06975.
* Linamarin <=> Acetone cyanohydrin. Linamarin + H2O <=> Acetone cyanohydrin + beta-D-Glucose (R10040, EC 3.2.1.21). Catalysed by beta-glucosidase: K3162_05525.
* gamma-L-Glutamyl-L-2-aminobutyrate <=> Ophthalmate. ATP + gamma-L-Glutamyl-L-2-aminobutyrate + Glycine <=> ADP + Orthophosphate + Ophthalmate (R10994, EC 6.3.2.3). Catalysed by glutathione synthase: gshB.
* Acyl-[acyl-carrier protein] <=> Acyl phosphate. Acyl-[acyl-carrier protein] + Orthophosphate <=> Acyl phosphate + Acyl-carrier protein (R12240, EC 2.3.1.274). Catalysed by phosphate acyltransferase: plsX (K3162_12385).
* Daidzin <=> Daidzein. Daidzin + H2O <=> Daidzein + beta-D-Glucose (R13051, EC 3.2.1.21). Catalysed by beta-glucosidase: K3162_05525.
* Acyl-[acyl-carrier protein] + Malonyl-[acyl-carrier protein] <=> 3-Oxoacyl-[acyl-carrier protein] + CO2 + Acyl-carrier protein (R02768, EC 2.3.1.179). Catalysed by 3-oxoacyl-[acyl-carrier-protein] synthase II: fabF.
* 1,3,4,6-Tetrachloro-1,4-cyclohexadiene + H2O <=> 2,4,5-Trichloro-2,5-cyclohexadiene-1-ol + Hydrochloric acid (R05369, EC 3.8.1.5). Catalysed by haloalkane dehalogenase: K3162_01280.
* 2,4,5-Trichloro-2,5-cyclohexadiene-1-ol + H2O <=> 2,5-Dichloro-2,5-cyclohexadiene-1,4-diol + Hydrochloric acid (R05370, EC 3.8.1.5). Catalysed by haloalkane dehalogenase: K3162_01280.

[Other genes on the map]
* ccoN (K3162_03370): cytochrome c oxidase cbb3-type subunit I [K00404; EC 7.1.1.9]
* ccoO (K3162_03365): cytochrome c oxidase cbb3-type subunit II [K00405]
* ccoP (K3162_03355): cytochrome c oxidase cbb3-type subunit III [K00406]
* petA (K3162_08885): ubiquinol-cytochrome c reductase iron-sulfur subunit [K00411; EC 7.1.1.8]
* K3162_00275: ATPase [K02109]
* atpA (K3162_12270): F-type H+/Na+-transporting ATPase subunit alpha [K02111; EC 7.1.2.2, 7.2.2.1]
* atpD (K3162_12255): F-type H+/Na+-transporting ATPase subunit beta [K02112; EC 7.1.2.2, 7.2.2.1]
* ctaD (K3162_04225): cytochrome c oxidase subunit I [K02274; EC 7.1.1.9]
* coxB (K3162_04230): cytochrome c oxidase subunit II [K02275; EC 7.1.1.9]
* mtgA (K3162_05805): peptidoglycan glycosyltransferase [K03814; EC 2.4.99.28]
* K3162_00970: transglycosylase domain-containing protein [K05366; EC 2.4.99.28, 3.4.16.4]
* mrdA (K3162_01915): penicillin-binding protein 2 [K05515; EC 3.4.16.4]

This pathway is Metabolic pathways - Qipengyuania xiapuensis.
KEGG pathway qxi01100

[Modules complete in this genome]
* Valine/isoleucine biosynthesis, pyruvate => valine / 2-oxobutanoate => isoleucine (M00019)
* Serine biosynthesis, glycerate-3P => serine (M00020)
* Shikimate pathway, phosphoenolpyruvate + erythrose-4P => chorismate (M00022)
* Tryptophan biosynthesis, chorismate => tryptophan (M00023)
* Phenylalanine biosynthesis, chorismate => phenylpyruvate => phenylalanine (M00024)
* Histidine biosynthesis, PRPP => histidine (M00026)
* Ornithine biosynthesis, glutamate => ornithine (M00028)
* De novo purine biosynthesis, PRPP + glutamine => IMP (M00048)
* Adenine ribonucleotide biosynthesis, IMP => ADP,ATP (M00049)
* Guanine ribonucleotide biosynthesis, IMP => GDP,GTP (M00050)
* Cytochrome c oxidase, cbb3-type (M00156)
* beta-Oxidation, acyl-CoA synthesis (M00086)
* NADH:quinone oxidoreductase, prokaryotes (M00144)
* Succinate dehydrogenase, prokaryotes (M00149)
* Citrate cycle, first carbon oxidation, oxaloacetate => 2-oxoglutarate (M00010)
* Citrate cycle, second carbon oxidation, 2-oxoglutarate => oxaloacetate (M00011)
* Glyoxylate cycle (M00012)
* Glycolysis, core module involving three-carbon compounds (M00002)
* Gluconeogenesis, oxaloacetate => fructose-6P (M00003)
* Pentose phosphate pathway, non-oxidative phase, fructose-6P => ribose-5P (M00007)
* Entner-Doudoroff pathway, glucose-6P => glyceraldehyde-3P + pyruvate (M00008)
* Proline biosynthesis, glutamate => proline (M00015)
* Lysine biosynthesis, succinyl-DAP pathway, aspartate => lysine (M00016)
* Coenzyme A biosynthesis, pantothenate => CoA (M00120)
* Cytochrome bc1 complex respiratory unit (M00151)
* Cytochrome c oxidase, prokaryotes (M00155)
* Galactose degradation, Leloir pathway, galactose => alpha-D-glucose-1P (M00632)
* UDP-Gal biosynthesis, Gal => UDP-Gal (M00554)
* Isoleucine biosynthesis, threonine => 2-oxobutanoate => isoleucine (M00570)
* F-type ATPase, prokaryotes and chloroplasts (M00157)
* Leucine biosynthesis, 2-oxoisovalerate => 2-oxoisocaproate (M00432)
* Fatty acid biosynthesis, elongation (M00083)
* Pyruvate oxidation, pyruvate => acetyl-CoA (M00307)
* CAM (Crassulacean acid metabolism), light (M00169)
* dTDP-L-Rha biosynthesis, Glc-1P => dTDP-L-Rha (M00793)
* Lipoic acid biosynthesis, plants and bacteria, octanoyl-ACP => dihydrolipoyl-E2/H (M00881)
* Pyrimidine deoxyribonucleotide biosynthesis, UDP => dTTP (M00938)
* Proline degradation, proline => glutamate (M00970)
* UDP-GlcNAc biosynthesis, prokaryotes, Fru-6P => UDP-GlcNAc (M00909)
* UDP-MurNAc biosynthesis, Fru-6P => UDP-MurNAc (M00995)
* Zeaxanthin biosynthesis, lycopene => beta-carotene => zeaxanthin (M01045)
